Andres (Talon-Jost/SynCom): testosterone and androsterone degradation to androstendione
Organism: an organism or community that the file does not name
8 reactions and 5 genes.

1. Estradiol-17beta:NAD+ 17-oxidoreductase, EC 1.1.1.62
   NAD + Estradiol <-> H+ + NADH + Estrone  (cytosol)
   Genes: gnl_DSMZ_unitig_0_quiver_consensus_2360748_2359912 or gnl_DSMZ_unitig_0_quiver_consensus_3185743_3184925 or gnl_DSMZ_unitig_0_quiver_consensus_3530363_3531199 or gnl_DSMZ_unitig_0_quiver_consensus_3532448_3533281

2. Estradiol-17beta:NADP+ 17-oxidoreductase, EC 1.1.1.62
   NADP + Estradiol <-> H+ + NADPH + Estrone  (cytosol)
   Genes: gnl_DSMZ_unitig_0_quiver_consensus_2360748_2359912 or gnl_DSMZ_unitig_0_quiver_consensus_3185743_3184925 or gnl_DSMZ_unitig_0_quiver_consensus_3530363_3531199 or gnl_DSMZ_unitig_0_quiver_consensus_3532448_3533281

3. Androsterone:NAD+ oxidoreductase, EC 1.1.1.213
   NAD + Androsterone <-> H+ + NADH + Androstanedione  (cytosol)
   Genes: gnl_DSMZ_unitig_0_quiver_consensus_3242520_3241720

4. Androsterone:NADP+ oxidoreductase, EC 1.1.1.213
   NADP + Androsterone <-> H+ + NADPH + Androstanedione  (cytosol)
   Genes: gnl_DSMZ_unitig_0_quiver_consensus_3242520_3241720

5. 3alpha,7alpha-Dihydroxy-5beta-cholestane:NAD+ oxidoreductase (B-specific), EC 1.1.1.213
   NAD + 5beta-Cholestane-3alpha,7alpha-diol <-> H+ + NADH + 7alpha-Hydroxy-5beta-cholestan-3-one  (cytosol)
   Genes: gnl_DSMZ_unitig_0_quiver_consensus_3242520_3241720

6. 3alpha,7alpha-Dihydroxy-5beta-cholestane:NADP+ oxidoreductase (B-specific), EC 1.1.1.213
   NADP + 5beta-Cholestane-3alpha,7alpha-diol <-> H+ + NADPH + 7alpha-Hydroxy-5beta-cholestan-3-one  (cytosol)
   Genes: gnl_DSMZ_unitig_0_quiver_consensus_3242520_3241720

7. 3alpha,7alpha,12alpha-Trihydroxy-5beta-cholestane:NAD+ oxidoreductase (B-specific), EC 1.1.1.213
   NAD + 3alpha,7alpha,12alpha-Trihydroxycoprostane <-> H+ + NADH + 7alpha,12alpha-Dihydroxy-5beta-cholestan-3-one  (cytosol)
   Genes: gnl_DSMZ_unitig_0_quiver_consensus_3242520_3241720

8. 3alpha,7alpha,12alpha-Trihydroxy-5beta-cholestane:NADP+ oxidoreductase (B-specific), EC 1.1.1.213
   NADP + 3alpha,7alpha,12alpha-Trihydroxycoprostane <-> H+ + NADPH + 7alpha,12alpha-Dihydroxy-5beta-cholestan-3-one  (cytosol)
   Genes: gnl_DSMZ_unitig_0_quiver_consensus_3242520_3241720